Fructose and mannose metabolism in Campylobacter jejuni subsp. jejuni
Subsystem of Campylobacter jejuni subsp. jejuni CF93-6 (ModelSEED/ProjectNotebooks), a genome-scale metabolic model of Campylobacter jejuni subsp. jejuni. It holds 3 reactions and 3 genes.
The model file names no subsystems; reactions are grouped by the subsystem or pathway that their identifiers have in BiGG, VMH, KEGG or MetaCyc, so a group may be only a fragment of its pathway.

- D-fructose-1-phosphate <-> Glycerone-phosphate + D-Glyceraldehyde in the cytosol. D-Fructose 1-phosphate D-glyceraldehyde-3-phosphate-lyase (EC 4.1.2.13), encoded by peg_280.
- NADP + GDP-L-fucose <-> GDP-4-dehydro-D-rhamnose + NADPH + H+ in the cytosol. GDP-L-fucose:NADP+ 4-oxidoreductase (3,5-epimerizing) (EC 1.1.1.271), encoded by peg_347.
- D-mannose-6-phosphate <-> D-Mannose1-phosphate in the cytosol. D-Mannose 6-phosphate 1,6-phosphomutase (EC 5.4.2.8), encoded by peg_367.